Purine and Pyrimidine Biosynthesis in Geodermatophilus obscurus DSM 43161
Subsystem of EMBL GEMs Geodermatophilus obscurus DSM 43161, a genome-scale metabolic model of Geodermatophilus obscurus DSM 43161. It holds 22 reactions and 27 genes.
The model file names no subsystems; reactions are grouped by the subsystem or pathway that their identifiers have in BiGG, VMH, KEGG or MetaCyc, so a group may be only a fragment of its pathway.

1. Adenylosuccinate synthase, EC 6.3.4.4
   L-Aspartate + GTP + IMP => N6-(1,2-Dicarboxyethyl)-AMP + GDP + 2 H+ + Phosphate  (cytosol)
   Genes: WP_075014180.1

2. Adenylsuccinate lyase, EC 4.3.2.2
   N6-(1,2-Dicarboxyethyl)-AMP <=> AMP + Fumarate  (cytosol)
   Genes: WP_075014185.1

3. Adenylosuccinate lyase, EC 4.3.2.2
   (S)-2-[5-Amino-1-(5-phospho-D-ribosyl)imidazole-4-carboxamido]succinate <=> 5-Amino-1-(5-Phospho-D-ribosyl)imidazole-4-carboxamide + Fumarate  (cytosol)
   Genes: WP_075014185.1

4. Phosphoribosylaminoimidazolecarboxamide formyltransferase, EC 2.1.2.3
   10-Formyltetrahydrofolate + 5-Amino-1-(5-Phospho-D-ribosyl)imidazole-4-carboxamide <=> 5-Formamido-1-(5-phospho-D-ribosyl)imidazole-4-carboxamide + 5,6,7,8-Tetrahydrofolate  (cytosol)
   Genes: WP_075013390.1

5. IMP cyclohydrolase, EC 3.5.4.10
   H2O + IMP <=> 5-Formamido-1-(5-phospho-D-ribosyl)imidazole-4-carboxamide  (cytosol)
   Genes: WP_075013390.1

6. Phosphoribosylglycinamide formyltransferase, EC 2.1.2.2
   10-Formyltetrahydrofolate + N1-(5-Phospho-D-ribosyl)glycinamide <=> N2-Formyl-N1-(5-phospho-D-ribosyl)glycinamide + H+ + 5,6,7,8-Tetrahydrofolate  (cytosol)
   Genes: WP_075013389.1

7. Phosphoribosylformylglycinamidine synthase, EC 6.3.5.3
   ATP + N2-Formyl-N1-(5-phospho-D-ribosyl)glycinamide + L-Glutamine + H2O => ADP + 2-(Formamido)-N1-(5-phospho-D-ribosyl)acetamidine + L-Glutamate + H+ + Phosphate  (cytosol)
   Genes: WP_075014189.1 and WP_075014190.1

8. Phosphoribosylaminoimidazole synthase, EC 6.3.3.1
   ATP + 2-(Formamido)-N1-(5-phospho-D-ribosyl)acetamidine => ADP + 5-amino-1-(5-phospho-D-ribosyl)imidazole + 2 H+ + Phosphate  (cytosol)
   Genes: WP_075013129.1

9. Phosphoribosylaminoimidazole carboxylase, EC 6.3.4.18
   5-amino-1-(5-phospho-D-ribosyl)imidazole + ATP + Bicarbonate => 5-phosphoribosyl-5-carboxyaminoimidazole + ADP + H+ + Phosphate  (cytosol)
   Genes: WP_083427263.1

10. Phosphoribosylaminoimidazole carboxylase (mutase rxn), EC 5.4.99.18
   5-amino-1-(5-phospho-D-ribosyl)imidazole-4-carboxylate <=> 5-phosphoribosyl-5-carboxyaminoimidazole  (cytosol)
   Genes: WP_083427263.1

11. Aspartate carbamoyltransferase, EC 2.1.3.2
   L-Aspartate + Carbamoyl phosphate => N-Carbamoyl-L-aspartate + H+ + Phosphate  (cytosol)
   Genes: WP_075015392.1

12. Dihydroorotase, EC 3.5.2.3
   (S)-Dihydroorotate + H2O <=> N-Carbamoyl-L-aspartate + H+  (cytosol)
   Genes: WP_075015391.1

13. CTP synthase (glutamine), EC 6.3.4.2
   ATP + L-Glutamine + H2O + UTP => ADP + CTP + L-Glutamate + 2 H+ + Phosphate  (cytosol)
   Genes: WP_075015940.1

14. Dihydoorotic acid dehydrogenase  irreversible, EC 1.3.99.11
   (S)-Dihydroorotate + O2 => Hydrogen peroxide + Orotate  (cytosol)
   Genes: WP_083427574.1

15. Orotate phosphoribosyltransferase, EC 2.4.2.10
   Orotidine 5'-phosphate + Diphosphate <=> Orotate + 5-Phospho-alpha-D-ribose 1-diphosphate  (cytosol)
   Genes: WP_075014175.1

16. Glutamine phosphoribosyldiphosphate amidotransferase, EC 2.4.2.14
   L-Glutamine + H2O + 5-Phospho-alpha-D-ribose 1-diphosphate => L-Glutamate + Diphosphate + 5-Phospho-beta-D-ribosylamine  (cytosol)
   Genes: WP_075013128.1 or WP_075015539.1

17. Phosphoribosylglycinamide synthase, EC 6.3.4.13
   ATP + Glycine + 5-Phospho-beta-D-ribosylamine <=> ADP + N1-(5-Phospho-D-ribosyl)glycinamide + H+ + Phosphate  (cytosol)
   Genes: WP_075014183.1

18. IMP dehydrogenase, EC 1.1.1.205
   H2O + IMP + NAD+ => H+ + NADH + Xanthosine 5'-phosphate  (cytosol)
   Genes: WP_075013012.1 or WP_075015824.1 or WP_083426935.1 or (WP_075012744.1 and WP_075013354.1 and WP_075013355.1)

19. GMP synthase, EC 6.3.5.2
   ATP + Ammonium + Xanthosine 5'-phosphate => AMP + GMP + 2 H+ + Diphosphate  (cytosol)
   Genes: WP_075014708.1

20. GMP synthase, EC 6.3.5.2
   ATP + L-Glutamine + H2O + Xanthosine 5'-phosphate => AMP + L-Glutamate + GMP + 2 H+ + Diphosphate  (cytosol)
   Genes: WP_075013356.1 or WP_075013745.1 or WP_075014708.1

21. Orotidine-5'-phosphate decarboxylase, EC 4.1.1.23
   H+ + Orotidine 5'-phosphate => CO2 + UMP  (cytosol)
   Genes: WP_075015388.1

22. Phosphoribosylaminoimidazolesuccinocarboxamide synthase, EC 6.3.2.6
   5-amino-1-(5-phospho-D-ribosyl)imidazole-4-carboxylate + L-Aspartate + ATP => (S)-2-[5-Amino-1-(5-phospho-D-ribosyl)imidazole-4-carboxamido]succinate + ADP + H+ + Phosphate  (cytosol)
   Genes: WP_075014186.1

Genes: WP_075014185.1, WP_075014180.1, WP_075013390.1, WP_083427263.1, WP_075015392.1, WP_075015940.1, WP_083427574.1, WP_075015391.1, WP_075013389.1, WP_075013128.1, WP_075015539.1, WP_075014708.1, WP_075013356.1, WP_075013745.1, WP_075013012.1, WP_075015824.1, WP_083426935.1, WP_075012744.1, WP_075013354.1, WP_075013355.1, WP_075015388.1, WP_075014175.1, WP_075014183.1, WP_075013129.1, WP_075014186.1, WP_075014189.1, WP_075014190.1